Purine and Pyrimidine Biosynthesis in an organism or community that the file does not name
Subsystem of SRR9222124.asm1 (Gibbons-Lab/2021_microbiome_course_data), a genome-scale metabolic model of an organism or community that the file does not name. It holds 29 reactions and 28 genes.
The model file names no subsystems; reactions are grouped by the subsystem or pathway that their identifiers have in BiGG, VMH, KEGG or MetaCyc, so a group may be only a fragment of its pathway.

reaction | equation | compartment | EC | gene rule | PMID
ADSS: Adenylosuccinate synthase | L-Aspartate + GTP + IMP → N6-(1,2-Dicarboxyethyl)-AMP + GDP + 2 H+ + Phosphate | cytosol | 6.3.4.4 | k79_103_35 | -
ADSL1r: Adenylsuccinate lyase | N6-(1,2-Dicarboxyethyl)-AMP ⇌ AMP + Fumarate | cytosol | 4.3.2.2 | k79_103_30 | -
ADSL2r: Adenylosuccinate lyase | (S)-2-[5-Amino-1-(5-phospho-D-ribosyl)imidazole-4-carboxamido]succinate ⇌ 5-Amino-1-(5-Phospho-D-ribosyl)imidazole-4-carboxamide + Fumarate | cytosol | 4.3.2.2 | k79_103_30 | -
AICART: Phosphoribosylaminoimidazolecarboxamide formyltransferase | 10-Formyltetrahydrofolate + 5-Amino-1-(5-Phospho-D-ribosyl)imidazole-4-carboxamide ⇌ 5-Formamido-1-(5-phospho-D-ribosyl)imidazole-4-carboxamide + 5,6,7,8-Tetrahydrofolate | cytosol | 2.1.2.3 | k79_87_4 | -
IMPC: IMP cyclohydrolase | H2O + IMP ⇌ 5-Formamido-1-(5-phospho-D-ribosyl)imidazole-4-carboxamide | cytosol | 2.1.2.3, 3.5.4.10 | k79_87_4 | -
GARFT: Phosphoribosylglycinamide formyltransferase | 10-Formyltetrahydrofolate + N1-(5-Phospho-D-ribosyl)glycinamide ⇌ N2-Formyl-N1-(5-phospho-D-ribosyl)glycinamide + H+ + 5,6,7,8-Tetrahydrofolate | cytosol | 2.1.2.2 | k79_87_3 or k79_87_5 or k79_87_6 | -
PRFGS: Phosphoribosylformylglycinamidine synthase | ATP + N2-Formyl-N1-(5-phospho-D-ribosyl)glycinamide + L-Glutamine + H2O → ADP + 2-(Formamido)-N1-(5-phospho-D-ribosyl)acetamidine + L-Glutamate + 2 H+ + Phosphate | cytosol | 6.3.5.3 | k79_87_9 | -
PRAIS: Phosphoribosylaminoimidazole synthase | ATP + 2-(Formamido)-N1-(5-phospho-D-ribosyl)acetamidine → ADP + 5-amino-1-(5-phospho-D-ribosyl)imidazole + H+ + Phosphate | cytosol | 6.3.3.1 | k79_87_3 or k79_87_6 | -
AIRC2: Phosphoribosylaminoimidazole carboxylase | 5-amino-1-(5-phospho-D-ribosyl)imidazole + ATP + Bicarbonate → 5-phosphoribosyl-5-carboxyaminoimidazole + ADP + H+ + Phosphate | cytosol | 6.3.4.18 | k79_87_10 or k79_87_11 | -
AIRC3: Phosphoribosylaminoimidazole carboxylase (mutase rxn) | 5-amino-1-(5-phospho-D-ribosyl)imidazole-4-carboxylate ⇌ 5-phosphoribosyl-5-carboxyaminoimidazole | cytosol | 5.4.99.18 | k79_87_11 | -
DHORDfum: Fumarate dependent DHORD | (S)-Dihydroorotate + Fumarate → Orotate + Succinate | cytosol | 1.3.98.1 | k79_49_30 | -
ORPT: Orotate phosphoribosyltransferase | Orotidine 5'-phosphate + Diphosphate ⇌ Orotate + 5-Phospho-alpha-D-ribose 1-diphosphate | cytosol | 2.4.2.10 | k79_49_37 | -
GLUPRT: Glutamine phosphoribosyldiphosphate amidotransferase | L-Glutamine + H2O + 5-Phospho-alpha-D-ribose 1-diphosphate → L-Glutamate + Diphosphate + 5-Phospho-beta-D-ribosylamine | cytosol | 2.4.2.14 | k79_87_7 | -
PRAGSr: Phosphoribosylglycinamide synthase | ATP + Glycine + 5-Phospho-beta-D-ribosylamine ⇌ ADP + N1-(5-Phospho-D-ribosyl)glycinamide + H+ + Phosphate | cytosol | 6.3.4.13 | k79_87_3 or k79_87_6 | -
GART: GAR transformylase-T | ATP + Formate + N1-(5-Phospho-D-ribosyl)glycinamide → ADP + N2-Formyl-N1-(5-phospho-D-ribosyl)glycinamide + H+ + Phosphate | cytosol | 2.1.2.- | k79_87_10 or k79_87_5 | -
ASPCT: Aspartate carbamoyltransferase | L-Aspartate + Carbamoyl phosphate → N-Carbamoyl-L-aspartate + H+ + Phosphate | cytosol | 2.1.3.2 | k79_49_25 or k79_49_28 or (k79_49_25 and k79_49_26) | -
DHORTS: Dihydroorotase | (S)-Dihydroorotate + H2O ⇌ N-Carbamoyl-L-aspartate + H+ | cytosol | 3.5.2.3 | k79_49_25 or k79_49_26 | -
CTPS2: CTP synthase (glutamine) | ATP + L-Glutamine + H2O + UTP → ADP + CTP + L-Glutamate + 2 H+ + Phosphate | cytosol | 6.3.4.2 | k79_103_39 | -
DHORD2: Dihydoorotic acid dehydrogenase (quinone8) | (S)-Dihydroorotate + Ubiquinone-8 → Orotate + Ubiquinol-8 | cytosol | - | k79_49_29 or k79_49_30 or (k79_49_29 and k79_49_30) | -
DHORD5: Dihydroorotic acid (menaquinone-8) | (S)-Dihydroorotate + Menaquinone 8 → Menaquinol 8 + Orotate | cytosol | - | k79_49_30 or (k79_49_29 and k79_49_30) | -
DHORDi: Dihydoorotic acid dehydrogenase  irreversible | (S)-Dihydroorotate + O2 → Hydrogen peroxide + Orotate | cytosol | 1.3.99.11 | k79_49_29 and k79_49_30 | -
IMPD: IMP dehydrogenase | H2O + IMP + Nicotinamide adenine dinucleotide → H+ + Nicotinamide adenine dinucleotide - reduced + Xanthosine 5'-phosphate | cytosol | 1.1.1.205 | k79_87_13 | -
GMPS: GMP synthase | ATP + Ammonium + Xanthosine 5'-phosphate → AMP + GMP + 2 H+ + Diphosphate | cytosol | 6.3.5.2 | k79_49_9 | -
GK2: Guanylate kinase  GMPdATP | DATP + GMP ⇌ DADP + GDP | cytosol | 2.7.4.8 | k79_79_10 | -
GMPS2: GMP synthase | ATP + L-Glutamine + H2O + Xanthosine 5'-phosphate → AMP + L-Glutamate + GMP + 2 H+ + Diphosphate | cytosol | 6.3.5.2 | k79_49_9 | -
OMPDC: Orotidine-5'-phosphate decarboxylase | H+ + Orotidine 5'-phosphate → CO2 + UMP | cytosol | 4.1.1.23 | k79_49_36 or k79_49_37 | -
PRASCSi: Phosphoribosylaminoimidazolesuccinocarboxamide synthase | 5-amino-1-(5-phospho-D-ribosyl)imidazole-4-carboxylate + L-Aspartate + ATP → (S)-2-[5-Amino-1-(5-phospho-D-ribosyl)imidazole-4-carboxamido]succinate + ADP + H+ + Phosphate | cytosol | 6.3.2.6 | k79_87_8 | -
PSURIK: Pseudouridine kinase | ATP + Pseudouridine → ADP + H+ + Pseudouridine 5 phosphate | cytosol | - | k79_97_64 | -
YUMPS: YUMP synthetase | Alpha-D-Ribose 5-phosphate + Uracil ⇌ H2O + Pseudouridine 5 phosphate | cytosol | - | k79_58_43 or (k79_33_7 and k79_58_43) or (k79_79_33 and k79_83_63 and k79_94_16) | -